MycoTube_base (Unsaif/metabolic_modelling_advancements): Membrane Lipid Metabolism
Organism: an organism or community that the file does not name
48 reactions and 34 genes.
The model file names no subsystems; reactions are grouped by the subsystem or pathway that their identifiers have in BiGG, VMH, KEGG or MetaCyc, so a group may be only a fragment of its pathway.

1. Acetyl-CoA acyltransferase (hexadecanoyl-CoA), (r)
   3-Oxooctadecanoyl-CoA + CoA ⇌ Acetyl-CoA + Palmitoyl-CoA (n-C16:0CoA)  (cytosol)
   Genes: NP_214757.1 or NP_215590.1 or NP_218063.1 or NP_218073.1

2. Acetyl-CoA C-acetyltransferase, EC 2.3.1.9
   2 Acetyl-CoA ⇌ Acetoacetyl-CoA + CoA  (cytosol)
   Genes: NP_214757.1 or NP_215590.1 or NP_215839.1 or NP_217306.3 or NP_218063.1 or NP_218073.1

3. 3-hydroxyacyl-CoA dehydrogenase (acetoacetyl-CoA), EC 1.1.1.35
   Acetoacetyl-CoA + H+ + NADH ⇌ (S)-3-Hydroxybutanoyl-CoA + NAD+  (cytosol)
   Genes: YP_177829.1

4. 3-hydroxyacyl-CoA dehydratase (3-hydroxybutanoyl-CoA), EC 4.2.1.55
   (S)-3-Hydroxybutanoyl-CoA ⇌ Crotonoyl-CoA + H2O  (cytosol)
   Genes: NP_214736.1 or NP_214970.1 or NP_215187.1 or NP_215586.1 or NP_215988.1 or NP_217555.1 or NP_217890.1 or NP_218291.1

5. Acyl-CoA dehydrogenase (butanoyl-CoA), EC 1.3.99.3
   Butanoyl-CoA + FAD ⇌ Crotonoyl-CoA + FADH2  (cytosol)
   Genes: NP_214758.1 or NP_215266.1 or NP_215388.1 or NP_215983.1 or NP_216449.1 or NP_217655.1 or NP_218021.1 or NP_218314.1

6. 3-hydroxyacyl-CoA dehydrogenase (acetoacetyl-CoA), EC 1.1.1.35
   (S)-3-Hydroxybutanoyl-CoA + NAD+ → Acetoacetyl-CoA + H+ + NADH  (cytosol)
   Genes: NP_215660.1

7. 3-ketoacyl-CoA thiolase, EC 2.3.1.9
   Acetoacetyl-CoA + CoA → 2 Acetyl-CoA  (cytosol)
   Genes: NP_214757.1 or NP_215590.1 or NP_218073.1

8. Acetyl-CoA C-acyltransferase (butanoyl-CoA) (r), EC 2.3.1.9
   Acetyl-CoA + Butanoyl-CoA ⇌ 3-Oxohexanoyl-CoA + CoA  (cytosol)
   Genes: NP_214757.1 or NP_215590.1 or NP_218063.1

9. 3-hydroxyacyl-CoA dehydrogenase (3-oxohexanoyl-CoA), EC 1.1.1.35
   3-Oxohexanoyl-CoA + H+ + NADH ⇌ (S)-3-Hydroxyhexanoyl-CoA + NAD+  (cytosol)
   Genes: YP_177829.1

10. 3-hydroxyacyl-CoA dehydratase (3-hydroxyhexanoyl-CoA), EC 4.2.1.74
   (S)-3-Hydroxyhexanoyl-CoA ⇌ H2O + Trans-Hex-2-enoyl-CoA  (cytosol)
   Genes: NP_214736.1 or NP_214970.1 or NP_215187.1 or NP_215586.1 or NP_215988.1 or NP_217555.1 or NP_217890.1 or NP_218033.1 or NP_218291.1

11. Acyl-CoA dehydrogenase (hexanoyl-CoA), EC 1.3.99.3
   FAD + Hexanoyl-CoA (n-C6:0CoA) ⇌ FADH2 + Trans-Hex-2-enoyl-CoA  (cytosol)
   Genes: NP_214758.1 or NP_215266.1 or NP_215388.1 or NP_215983.1 or NP_216449.1 or NP_217655.1 or NP_218021.1 or NP_218314.1

12. 3-hydroxyacyl-CoA dehydrogenase (3-oxohexanoyl-CoA), EC 1.1.1.35
   (S)-3-Hydroxyhexanoyl-CoA + NAD+ → 3-Oxohexanoyl-CoA + H+ + NADH  (cytosol)
   Genes: NP_215660.1

13. Acetyl-CoA C-acyltransferase (hexanoyl-CoA) (r), EC 2.3.1.9
   Acetyl-CoA + Hexanoyl-CoA (n-C6:0CoA) ⇌ 3-Oxooctanoyl-CoA + CoA  (cytosol)
   Genes: NP_214757.1 or NP_215590.1 or NP_218063.1

14. 3-hydroxyacyl-CoA dehydrogenase (3-oxooctanoyl-CoA), EC 1.1.1.35
   3-Oxooctanoyl-CoA + H+ + NADH ⇌ (S)-3-Hydroxyoctanoyl-CoA + NAD+  (cytosol)
   Genes: YP_177829.1

15. 3-hydroxyacyl-CoA dehydratase (3-hydroxyoctanoyl-CoA), EC 4.2.1.74
   (S)-3-Hydroxyoctanoyl-CoA ⇌ H2O + Trans-Oct-2-enoyl-CoA  (cytosol)
   Genes: NP_214736.1 or NP_214970.1 or NP_215187.1 or NP_215586.1 or NP_215988.1 or NP_217555.1 or NP_217890.1 or NP_218033.1 or NP_218291.1

16. Acyl-CoA dehydrogenase (octanoyl-CoA), EC 1.3.99.3
   FAD + Octanoyl-CoA (n-C8:0CoA) ⇌ FADH2 + Trans-Oct-2-enoyl-CoA  (cytosol)
   Genes: NP_214758.1 or NP_215388.1 or NP_215983.1 or NP_216449.1 or NP_217655.1 or NP_218021.1 or NP_218314.1

17. 3-hydroxyacyl-CoA dehydrogenase (3-oxooctanoyl-CoA), EC 1.1.1.35
   (S)-3-Hydroxyoctanoyl-CoA + NAD+ → 3-Oxooctanoyl-CoA + H+ + NADH  (cytosol)
   Genes: NP_215660.1

18. Acetyl-CoA C-acyltransferase (octanoyl-CoA) (r), EC 2.3.1.9
   Acetyl-CoA + Octanoyl-CoA (n-C8:0CoA) ⇌ 3-Oxodecanoyl-CoA + CoA  (cytosol)
   Genes: NP_214757.1 or NP_215590.1 or NP_218063.1

19. 3-hydroxyacyl-CoA dehydrogenase (3-oxodecanoyl-CoA), EC 1.1.1.35
   3-Oxodecanoyl-CoA + H+ + NADH ⇌ (S)-3-Hydroxydecanoyl-CoA + NAD+  (cytosol)
   Genes: YP_177829.1

20. 3-hydroxyacyl-CoA dehydratase (3-hydroxydecanoyl-CoA), EC 4.2.1.74
   (S)-3-Hydroxydecanoyl-CoA ⇌ Trans-Dec-2-enoyl-CoA + H2O  (cytosol)
   Genes: NP_214736.1 or NP_214970.1 or NP_215187.1 or NP_215586.1 or NP_215988.1 or NP_217555.1 or NP_217890.1 or NP_218033.1 or NP_218291.1

21. Acyl-CoA dehydrogenase (decanoyl-CoA), EC 1.3.99.3
   Decanoyl-CoA (n-C10:0CoA) + FAD ⇌ Trans-Dec-2-enoyl-CoA + FADH2  (cytosol)
   Genes: NP_214758.1 or NP_215388.1 or NP_215983.1 or NP_216449.1 or NP_217655.1 or NP_218021.1 or NP_218314.1

22. 3-hydroxyacyl-CoA dehydrogenase (3-oxodecanoyl-CoA), EC 1.1.1.35
   (S)-3-Hydroxydecanoyl-CoA + NAD+ → 3-Oxodecanoyl-CoA + H+ + NADH  (cytosol)
   Genes: NP_215660.1

23. Acetyl-CoA C-acyltransferase (dodecanoyl-CoA) (r), EC 2.3.1.9
   Acetyl-CoA + Dodecanoyl-CoA (n-C12:0CoA) ⇌ 3-Oxotetradecanoyl-CoA + CoA  (cytosol)
   Genes: NP_214757.1 or NP_215590.1 or NP_218063.1

24. 3-hydroxyacyl-CoA dehydrogenase (3-oxotetradecanoyl-CoA), EC 1.1.1.35
   3-Oxotetradecanoyl-CoA + H+ + NADH ⇌ (S)-3-Hydroxytetradecanoyl-CoA + NAD+  (cytosol)
   Genes: YP_177829.1

25. 3-hydroxyacyl-CoA dehydratase (3-hydroxytetradecanoyl-CoA), EC 4.2.1.74
   (S)-3-Hydroxytetradecanoyl-CoA ⇌ H2O + Trans-Tetradec-2-enoyl-CoA  (cytosol)
   Genes: NP_214736.1 or NP_214970.1 or NP_215187.1 or NP_215586.1 or NP_215988.1 or NP_217555.1 or NP_217890.1 or NP_218033.1 or NP_218291.1

26. Acyl-CoA dehydrogenase (tetradecanoyl-CoA), EC 1.3.99.3
   FAD + Tetradecanoyl-CoA (n-C14:0CoA) ⇌ FADH2 + Trans-Tetradec-2-enoyl-CoA  (cytosol)
   Genes: NP_214758.1 or NP_215388.1 or NP_215983.1 or NP_216449.1 or NP_217655.1 or NP_218021.1 or NP_218314.1

27. 3-cis-2-trans-enoyl-CoA isomerase, EC 5.3.3.8
   Tetradecenoyl-CoA (n-C14:1CoA) ⇌ Trans-Tetradec-2-enoyl-CoA  (cytosol)
   Genes: NP_214736.1 or NP_214970.1 or NP_215187.1 or NP_215988.1 or NP_217555.1 or NP_217890.1 or NP_218291.1

28. 3-hydroxyacyl-CoA dehydrogenase (3-oxotetradecanoyl-CoA), EC 1.1.1.35
   (S)-3-Hydroxytetradecanoyl-CoA + NAD+ → 3-Oxotetradecanoyl-CoA + H+ + NADH  (cytosol)
   Genes: NP_215660.1

29. Acetyl-CoA C-acyltransferase (tetradecanoyl-CoA) (r), EC 2.3.1.9
   Acetyl-CoA + Tetradecanoyl-CoA (n-C14:0CoA) ⇌ 3-Oxohexadecanoyl-CoA + CoA  (cytosol)
   Genes: NP_214757.1 or NP_215590.1 or NP_218063.1

30. 3-hydroxyacyl-CoA dehydrogenase (3-oxohexadecanoyl-CoA), EC 1.1.1.35
   3-Oxohexadecanoyl-CoA + H+ + NADH ⇌ (S)-3-Hydroxyhexadecanoyl-CoA + NAD+  (cytosol)
   Genes: YP_177829.1

31. 3-hydroxyacyl-CoA dehydratase (3-hydroxyhexadecanoyl-CoA), EC 4.2.1.74
   (S)-3-Hydroxyhexadecanoyl-CoA ⇌ H2O + Trans-Hexadec-2-enoyl-CoA  (cytosol)
   Genes: NP_214736.1 or NP_214970.1 or NP_215187.1 or NP_215586.1 or NP_215988.1 or NP_217555.1 or NP_217890.1 or NP_218033.1 or NP_218291.1

32. Acyl-CoA dehydrogenase (hexadecanoyl-CoA), EC 1.3.99.3
   FAD + Palmitoyl-CoA (n-C16:0CoA) ⇌ FADH2 + Trans-Hexadec-2-enoyl-CoA  (cytosol)
   Genes: NP_214758.1 or NP_215388.1 or NP_215983.1 or NP_216449.1 or NP_217655.1 or NP_218021.1 or NP_218314.1

33. 3-cis-2-trans-enoyl-CoA isomerase, EC 5.3.3.8
   Hexadecenoyl-CoA (n-C16:1CoA) ⇌ Trans-Hexadec-2-enoyl-CoA  (cytosol)
   Genes: NP_214736.1 or NP_214970.1 or NP_215187.1 or NP_215988.1 or NP_217555.1 or NP_217890.1 or NP_218291.1

34. 3-hydroxyacyl-CoA dehydrogenase (3-oxohexadecanoyl-CoA), EC 1.1.1.35
   (S)-3-Hydroxyhexadecanoyl-CoA + NAD+ → 3-Oxohexadecanoyl-CoA + H+ + NADH  (cytosol)
   Genes: NP_215660.1

35. Acetyl-CoA carboxylase, EC 6.4.1.2
   Acetyl-CoA + ATP + Bicarbonate → ADP + H+ + Malonyl-CoA + Phosphate  (cytosol)
   Genes: (NP_215419.1 and NP_217797.1) or (NP_217737.1 and NP_218316.2) or (NP_217797.1 and NP_217798.1)

36. Malonyl-CoA-ACP transacylase, EC 2.3.1.86
   Acyl carrier protein + Malonyl-CoA ⇌ CoA + Malonyl-[acyl-carrier protein]  (cytosol)
   Genes: NP_216759.1 or YP_177744.1

37. Fatty acid biosynthesis (n-C16:0)
   Acetoacetyl-ACP + 20 H+ + 6 Malonyl-[acyl-carrier protein] + 14 NADPH → 6 Acyl carrier protein + 6 CO2 + 7 H2O + 14 NADP+ + Palmitoyl-ACP (n-C16:0ACP)  (cytosol)

38. Acetyl-CoA ACP transacylase, EC 2.3.1.86
   Acyl carrier protein + Acetyl-CoA ⇌ Acetyl-ACP + CoA  (cytosol)
   Genes: NP_216176.1 or NP_216181.1

39. Beta-ketoacyl-ACP synthase (2), EC 2.3.1.180
   Acetyl-CoA + H+ + Malonyl-[acyl-carrier protein] → Acetoacetyl-ACP + CO2 + CoA  (cytosol)
   Genes: NP_216176.1

40. Acyl-CoA dehydrogenase (dodecanoyl-CoA), EC 1.3.99.3
   Dodecanoyl-CoA (n-C12:0CoA) + FAD → Trans-Dodec-2-enoyl-CoA + FADH2  (cytosol)
   Genes: NP_214758.1 or NP_215388.1 or NP_215983.1 or NP_216449.1 or NP_217655.1 or NP_218021.1 or NP_218314.1

41. 3-hydroxyacyl-CoA dehydratase (3-hydroxydodecanoyl-CoA), EC 4.2.1.74
   (S)-3-Hydroxydodecanoyl-CoA ⇌ Trans-Dodec-2-enoyl-CoA + H2O  (cytosol)
   Genes: NP_214736.1 or NP_214970.1 or NP_215187.1 or NP_215586.1 or NP_215988.1 or NP_217555.1 or NP_217890.1 or NP_218291.1

42. Acyl-CoA dehydrogenase (octadecanoyl-CoA)
   FAD + Stearoyl-CoA (n-C18:0CoA) ⇌ FADH2 + Trans-Octadec-2-enoyl-CoA  (cytosol)
   Genes: NP_214758.1 or NP_215388.1 or NP_215983.1 or NP_216449.1 or NP_217655.1 or NP_218021.1 or NP_218314.1

43. 3-cis-2-trans-enoyl-CoA isomerase, EC 5.3.3.8
   Octadecenoyl-CoA (n-C18:1CoA) ⇌ Trans-Octadec-2-enoyl-CoA  (cytosol)
   Genes: NP_214736.1 or NP_214970.1 or NP_215187.1 or NP_215988.1 or NP_217555.1 or NP_217890.1 or NP_218291.1

44. 3-hydroxyacyl-CoA dehydratase (3-hydroxyoctadecanoyl-CoA), EC 4.2.1.134
   (S)-3-Hydroxyoctadecanoyl-CoA ⇌ H2O + Trans-Octadec-2-enoyl-CoA  (cytosol)
   Genes: NP_214736.1 or NP_214970.1 or NP_215187.1 or NP_215988.1 or NP_217555.1 or NP_217890.1 or NP_218291.1

45. 3-hydroxyacyl-CoA dehydrogenase (3-oxooctadecanoyl-CoA), peroxisomal, EC 1.1.1.35
   3-Oxooctadecanoyl-CoA + H+ + NADH ⇌ (S)-3-Hydroxyoctadecanoyl-CoA + NAD+  (cytosol)
   Genes: YP_177829.1

46. Acetyl-CoA C-acyltransferase (decanoyl-CoA) (r), EC 2.3.1.9
   3-Oxododecanoyl-CoA + CoA → Acetyl-CoA + Decanoyl-CoA (n-C10:0CoA)  (cytosol)
   Genes: NP_214757.1 or NP_215590.1 or NP_218063.1

47. 3-hydroxyacyl-CoA dehydrogenase (3-oxododecanoyl-CoA), EC 1.1.1.35
   3-Oxododecanoyl-CoA + H+ + NADH ⇌ (S)-3-Hydroxydodecanoyl-CoA + NAD+  (cytosol)
   Genes: YP_177829.1

48. 3-hydroxyacyl-CoA dehydrogenase (3-oxododecanoyl-CoA), EC 1.1.1.35
   (S)-3-Hydroxydodecanoyl-CoA + NAD+ → 3-Oxododecanoyl-CoA + H+ + NADH  (cytosol)
   Genes: NP_215660.1

Genes: NP_214757.1, NP_215590.1, NP_215839.1, NP_217306.3, NP_218063.1, NP_218073.1, NP_215419.1, NP_217797.1, NP_217737.1, NP_218316.2, NP_217798.1, NP_214758.1, NP_215266.1, NP_215388.1, NP_215983.1, NP_216449.1, NP_217655.1, NP_218021.1, NP_218314.1, NP_216176.1, NP_216181.1, NP_214736.1, NP_214970.1, NP_215187.1, NP_215988.1, NP_217555.1, NP_217890.1, NP_218291.1, NP_215586.1, NP_218033.1, YP_177829.1, NP_215660.1, NP_216759.1, YP_177744.1